One subsystem of Path2Models BMID000000140571, a genome-scale metabolic model of Runella slithyformis (strain ATCC 29530 / DSM 19594 / LMG 11500 / NCIMB 11436 / LSU 4): 1 reaction and 1 gene.
The model assigns no subsystems; reactions are grouped by the KEGG pathway of their KEGG reaction, so a group may be only a fragment of its pathway. Arrows are two-way because the pipeline did not curate directions.

1. S-Adenosyl-L-methionine:caffeoyl-CoA 3-O-methyltransferase, EC 2.1.1.104
   H(+) + S-adenosyl-L-homocysteine + feruloyl-CoA <=> S-adenosyl-L-methionine + caffeoyl-CoA  (intracellular)
   Genes: MetaCyc_GHKZ_675_MONOMER
   KEGG R01942

Subsystem: Stilbenoid, diarylheptanoid and gingerol biosynthesis